# Acarbose and validamycin biosynthesis - Limosilactobacillus fermentum IFO 3956
KEGG pathway lfe00525
Organism: Limosilactobacillus fermentum IFO 3956 (Prokaryotes > Bacteria > Bacilli > Limosilactobacillus)
Derived from the reference map by orthology, which does not show that the pathway is active here.
Class: Metabolism > Biosynthesis of other secondary metabolites

## Reactions
  D-Glucose 1-phosphate => dTDP-glucose. dTTP + D-Glucose 1-phosphate <=> Diphosphate + dTDP-glucose (R02328, EC 2.7.7.24). Catalysed by glucose-1-phosphate thymidylyltransferase: LAF_0096.
  dTDP-glucose => dTDP-4-oxo-6-deoxy-D-glucose. dTDP-glucose <=> dTDP-4-oxo-6-deoxy-D-glucose + H2O (R06513, EC 4.2.1.46). Catalysed by dTDP-glucose 4,6-dehydratase: LAF_0098, LAF_1401.
